SRR9275368.asm1 (Gibbons-Lab/2021_microbiome_course_data): Methionine Metabolism
Organism: an organism or community that the file does not name
27 reactions and 15 genes.
The model file names no subsystems; reactions are grouped by the subsystem or pathway that their identifiers have in BiGG, VMH, KEGG or MetaCyc, so a group may be only a fragment of its pathway.

1. Homoserine O trans acetylase (HSERTA), EC 2.3.1.31
   Acetyl-CoA + L-Homoserine => O Acetyl L homoserine + CoA  (cytosol)
   Genes: k141_163_64 or k141_250_27
   Rhea 13701, 13702; KEGG R01776; MetaNetX MNXR100736

2. O acetylhomoserine  thiol  lyase (AHSERL), EC 2.5.1.49
   O Acetyl L homoserine + Methanethiol => Acetate + H+ + L-Methionine  (cytosol)
   Genes: k141_114_19 or k141_250_27
   Rhea 10048, 10049; KEGG R00651; MetaNetX MNXR95634

3. HCYSS2
   Acetate + H+ + L-Homocysteine + Sulfite + Oxidized thioredoxin => O Acetyl L homoserine + Reduced thioredoxin + Thiosulfate  (cytosol)
   Genes: k141_250_27

4. O acetylhomoserine  thiol  lyase (AHSERL2), EC 2.5.1.49
   O Acetyl L homoserine + Hydrogen sulfide => Acetate + H+ + L-Homocysteine  (cytosol)
   Genes: k141_114_19 or k141_250_136 or k141_250_27
   Rhea 27822, 27823; KEGG R01287; MetaNetX MNXR95631

5. Metb1 (rev) (METB1), EC 2.5.1.48
   O Acetyl L homoserine + L-Cysteine <=> Acetate + L-Cystathionine + H+  (cytosol)
   Genes: k141_250_119 or k141_250_136
   Rhea 30931, 30932; KEGG R03217; MetaNetX MNXR95637

6. Cystathionine g lyase (CYSTGL), EC 4.4.1.1
   L-Cystathionine + H2O => 2-Oxobutanoate + L-Cysteine + Ammonium  (cytosol)
   Genes: k141_114_19 or k141_250_119 or k141_250_136
   Rhea 14005, 14006; KEGG R01001; MetaNetX MNXR97012

7. O-succinylhomoserine lyase (L-cysteine) (SHSL1), EC 2.5.1.48
   L-Cysteine + O-Succinyl-L-homoserine => L-Cystathionine + H+ + Succinate  (cytosol)
   Genes: k141_114_19 or k141_250_119 or k141_250_136 or k141_250_27
   Rhea 20397, 20398; KEGG R03260; MetaNetX MNXR104380

8. Cystathionine b-lyase (CYSTL), EC 4.4.1.8
   L-Cystathionine + H2O => L-Homocysteine + Ammonium + Pyruvate  (cytosol)
   Genes: k141_200_20 or k141_250_119 or k141_250_136
   Rhea 13965, 13966; KEGG R01286; MetaNetX MNXR96469

9. Cystathionine beta synthase (CYSTS), EC 4.2.1.22
   L-Homocysteine + L-Serine => L-Cystathionine + H2O  (cytosol)
   Genes: k141_250_137
   Rhea 10112, 10113; KEGG R01290; MetaNetX MNXR97019

10. Homocysteine S-methyltransferase (HCYSMT), EC 2.1.1.10
   S-Adenosyl-L-methionine + L-Homocysteine => S-Adenosyl-L-homocysteine + H+ + L-Methionine  (cytosol)
   Genes: k141_316_11 or k141_316_139
   Rhea 21820, 21821; KEGG R00650; MetaNetX MNXR100577

11. S-adenosylhomocysteine nucleosidase (AHCYSNS), EC 3.2.2.9
   S-Adenosyl-L-homocysteine + H2O => Adenine + S-Ribosyl-L-homocysteine  (cytosol)
   Genes: k141_114_154 or k141_250_130
   Rhea 17805, 17806; KEGG R00194; MetaNetX MNXR95625

12. S-ribosylhomocysteine cleavage enzyme (RHCCE), EC 4.4.1.21
   S-Ribosyl-L-homocysteine => 4,5-dihydroxy-2,3-pentanedione + L-Homocysteine  (cytosol)
   Genes: k141_250_134
   Rhea 17753, 17754; KEGG R01291; MetaNetX MNXR104026

13. 4,5-dihydroxy-2,3-pentanedione cyclization (spontaneous) (DHPTDCs2)
   4,5-dihydroxy-2,3-pentanedione => (2R,4S)-2-methyl-2,4-dihydroxydihydrofuran-3-one  (cytosol)
   Genes: none (spontaneous)
   Rhea 35155, 35156; MetaNetX MNXR97442

14. (2R,4S)-2-methyl-2,3,3,4-tetrahydroxytetrahydrofuran synthesis (spontaneous) (MTHTHFSs)
   H2O + (2R,4S)-2-methyl-2,4-dihydroxydihydrofuran-3-one => (2R,4S)-2-methyl-2,3,3,4-tetrahydroxytetrahydrofuran  (cytosol)
   Genes: none (spontaneous)
   Rhea 35159, 35160; MetaNetX MNXR101756

15. Homocysteine Methyltransferase (HCYSMT2), EC 2.1.1.10
   L-Homocysteine + S-Methyl-L-methionine => H+ + 2 L-Methionine  (cytosol)
   Genes: k141_316_11
   Rhea 26337, 26338; KEGG R11063; MetaNetX MNXR100578

16. Methionine adenosyltransferase (METAT), EC 2.5.1.6
   ATP + H2O + L-Methionine => S-Adenosyl-L-methionine + Phosphate + Diphosphate  (cytosol)
   Genes: k141_250_84
   Rhea 21080, 21081; KEGG R00177; MetaNetX MNXR101407

17. Cytosine 5 methyltransferase (CYTOM), EC 2.1.1.37
   S-Adenosyl-L-methionine + Cytosine <=> 5-Methylcytosine + S-Adenosyl-L-homocysteine + H+  (cytosol)
   MetaNetX MNXR97062

18. Methionine g lyase (METGL), EC 4.4.1.11
   H2O + L-Methionine => 2-Oxobutanoate + Methanethiol + Ammonium  (cytosol)
   Genes: k141_250_119 or k141_250_136 or k141_250_27
   Rhea 23800, 23801; KEGG R00654; MetaNetX MNXR101474

19. MS_1
   L-Homocysteine + 5 Methyltetrahydropteroyltri L glutamate C25H36N8O12 <=> Tetrahydropteroyltri L glutamate C24H34N8O12 + L-Methionine  (cytosol)
   Genes: k141_300_169

20. Methionine synthase (METS), EC 2.1.1.13
   5-Methyltetrahydrofolate + L-Homocysteine => H+ + L-Methionine + 5,6,7,8-Tetrahydrofolate  (cytosol)
   Genes: k141_143_108
   Rhea 11172, 11173; KEGG R00946; MetaNetX MNXR101481

21. 5 methyltetrahydropteroyltriglutamate homocysteine S methyltransferase (MHPGLUT), EC 2.1.1.14
   L-Homocysteine + 5 Methyltetrahydropteroyltri L glutamate C25H36N8O12 => Tetrahydropteroyltri L glutamate C24H34N8O12 + L-Methionine  (cytosol)
   Genes: k141_143_108
   Rhea 21196, 21197; KEGG R04405; MetaNetX MNXR101555

22. O succinylhomoserine lyase  H2S (SHSL2), EC 2.5.1.-, 2.5.1.48
   Hydrogen sulfide + O-Succinyl-L-homoserine <=> L-Homocysteine + Succinate + H+  (cytosol)
   Genes: k141_250_119 or k141_250_136
   Rhea 27826, 27827; KEGG R01288; MetaNetX MNXR104382

23. O-succinylhomoserine lyase (H2S) (SHSL2r), EC 2.5.1.-, 2.5.1.48
   Hydrogen sulfide + O-Succinyl-L-homoserine <=> H+ + L-Homocysteine + Succinate  (cytosol)
   Genes: k141_250_136 or k141_250_27
   Rhea 27826, 27827; KEGG R01288; MetaNetX MNXR104382

24. L-methionine-S-oxide reductase (METSOXR1), EC 1.8.4.13, 1.8.4.14
   L-Methionine Sulfoxide + Reduced thioredoxin => H2O + L-Methionine + Oxidized thioredoxin  (cytosol)
   KEGG R02025; MetaNetX MNXR101484

25. L-methionine-R-sulfoxide reductase (METSOXR2), EC 1.8.4.14
   L-methionine-R-sulfoxide + Reduced thioredoxin => H2O + L-Methionine + Oxidized thioredoxin  (cytosol)
   KEGG R07608; MetaNetX MNXR138594

26. Homoserine O-succinyltransferase (HSST), EC 2.3.1.46
   L-Homoserine + Succinyl-CoA => CoA + O-Succinyl-L-homoserine  (cytosol)
   Genes: k141_163_64
   Rhea 22008, 22009; KEGG R01777; MetaNetX MNXR100741

27. O succinylhomoserine lyase  elimination   reversible (SHSL4r), EC 2.5.1.48, 4.2.99.9
   H2O + O-Succinyl-L-homoserine => 2-Oxobutanoate + H+ + Ammonium + Succinate  (cytosol)
   Genes: k141_250_119 or k141_250_136
   KEGG R00999; MetaNetX MNXR104384

Genes: k141_114_154, k141_250_130, k141_114_19, k141_250_27, k141_250_136, k141_250_119, k141_200_20, k141_250_137, k141_316_11, k141_316_139, k141_163_64, k141_250_84, k141_143_108, k141_300_169, k141_250_134